Cardiolipin Biosynthesis CL(i-14:0/a-13:0/a-13:0/i-20:0)[rac] (PW364115)

Organism: Homo sapiens
Category: Metabolic

Description:
Cardiolipin (CL) is an important component of the inner mitochondrial membrane where it constitutes about 20% of the total lipid composition. It is essential for the optimal function of numerous enzymes that are involved in mitochondrial energy metabolism (Wikipedia). Cardiolipin biosynthesis occurs mainly in the mitochondria, but there also exists an alternative synthesis route for CDP-diacylglycerol that takes place in the endoplasmic reticulum. This second route may supplement this pathway. All membrane-localized enzymes are coloured dark green in the image. First, dihydroxyacetone phosphate (or glycerone phosphate) from glycolysis is used by the cytosolic enzyme glycerol-3-phosphate dehydrogenase [NAD(+)] to synthesize sn-glycerol 3-phosphate. Second, the mitochondrial outer membrane enzyme glycerol-3-phosphate acyltransferase esterifies an acyl-group to the sn-1 position of sn-glycerol 3-phosphate to form 1-acyl-sn-glycerol 3-phosphate (lysophosphatidic acid or LPA). Third, the enzyme 1-acyl-sn-glycerol-3-phosphate acyltransferase converts LPA into phosphatidic acid (PA or 1,2-diacyl-sn-glycerol 3-phosphate) by esterifying an acyl-group to the sn-2 position of the glycerol backbone. PA is then transferred to the inner mitochondrial membrane to continue cardiolipin synthesis. Fourth, magnesium-dependent phosphatidate cytidylyltransferase catalyzes the conversion of PA into CDP-diacylglycerol. Fifth, CDP-diacylglycerol--glycerol-3-phosphate 3-phosphatidyltransferase synthesizes phosphatidylglycerophosphate (PGP). Sixth, phosphatidylglycerophosphatase and protein-tyrosine phosphatase dephosphorylates PGP to form phosphatidylglycerol (PG). Last, cardiolipin synthase catalyzes the synthesis of cardiolipin by transferring a phosphatidyl group from a second CDP-diacylglycerol to PG. It requires a divalent metal cation cofactor.

Proteins:
Glycerol-3-phosphate dehydrogenase [NAD(+)], cytoplasmic (GPD1, P21695); 1-Acyl-sn-glycerol-3-phosphate acyltransferase epsilon (AGPAT5, Q9NUQ2); Phosphatidate cytidylyltransferase 2 (CDS2, O95674); CDP-diacylglycerol--glycerol-3-phosphate 3-phosphatidyltransferase, mitochondrial (PGS1, Q32NB8); Phosphatidylglycerophosphatase and protein-tyrosine phosphatase 1 (PTPMT1, Q8WUK0); Cardiolipin synthase (CRLS1, Q9UJA2); Glycerol-3-phosphate acyltransferase

Genes in the diagram:
GPAM

Metabolites:
Anteisotridecanoyl-CoA; CDP-DG(a-13:0/i-20:0); CDP-DG(i-14:0/a-13:0); Coenzyme A; Cytidine monophosphate; Cytidine triphosphate; Dihydroxyacetone phosphate; Glycerol 3-phosphate; Hydrogen Ion; Isotetradecanoyl-CoA; LysoPA(i-14:0/0:0); NAD; NADH; PA(i-14:0/a-13:0); PG(16:0/16:0); PGP(i-14:0/a-13:0); Phosphate; Pyrophosphate; Water

Reactions among these elements:
1. Dihydroxyacetone phosphate + NADH => Glycerol 3-phosphate + NAD; enzyme: Glycerol-3-phosphate dehydrogenase [NAD(+)], cytoplasmic (GPD1)
2. Isotetradecanoyl-CoA + Glycerol 3-phosphate => Coenzyme A + LysoPA(i-14:0/0:0); enzyme: Glycerol-3-phosphate acyltransferase (GPAM)
3. LysoPA(i-14:0/0:0) + Anteisotridecanoyl-CoA => PA(i-14:0/a-13:0) + Coenzyme A; enzyme: 1-Acyl-sn-glycerol-3-phosphate acyltransferase epsilon (AGPAT5)
4. Cytidine triphosphate + PA(i-14:0/a-13:0) => Pyrophosphate + CDP-DG(i-14:0/a-13:0); enzyme: Phosphatidate cytidylyltransferase 2 (CDS2)
5. CDP-DG(i-14:0/a-13:0) + Glycerol 3-phosphate => PGP(i-14:0/a-13:0) + Cytidine monophosphate; enzyme: CDP-diacylglycerol--glycerol-3-phosphate 3-phosphatidyltransferase, mitochondrial (PGS1)

References:
PMID 16678169, PMID 21173190, PMID 22409430, PMID 16460752